model (KeitaS/drug): Glutamate Metabolism
Organism: Escherichia coli str. K-12 substr. MG1655
6 reactions and 11 genes.

- L-Glutamine + H2O → L-Glutamate + Ammonium in the periplasm. glutaminase (EC 1.4.1.13, 1.4.7.1, 3.5.1.2), encoded by ansB.
- Ammonium + L-Glutamate + ATP → Phosphate + H+ + L-Glutamine + ADP in the cytoplasm. glutamine synthetase (EC 6.3.1.2), encoded by glnA or puuA.
- L-Glutamine + H2O → Ammonium + L-Glutamate in the cytoplasm. glutaminase (EC 1.4.1.13, 1.4.7.1, 3.5.1.2), encoded by pabB or glsA or glsB.
- H+ + L-Glutamate → 4-Aminobutanoate + CO2 in the cytoplasm. Glutamate Decarboxylase (EC 4.1.1.15), encoded by gadA or gadB.
- H2O + NADP+ + L-Glutamate ⇌ 2-Oxoglutarate + Ammonium + H+ + NADPH in the cytoplasm. glutamate dehydrogenase (NADP) (EC 1.4.1.13, 1.4.1.3, 1.4.1.4), encoded by gdhA.
- 2-Oxoglutarate + NADPH + L-Glutamine + H+ → NADP+ + 2 L-Glutamate in the cytoplasm. glutamate synthase (NADPH) (EC 1.4.1.13), encoded by gltB and gltD.

Genes: glnA, puuA, gadA, gadB, gdhA, pabB, glsA, glsB, ansB, gltB, gltD